One subsystem of EMBL GEMs Filifactor alocis ATCC 35896, a genome-scale metabolic model of Filifactor alocis ATCC 35896: 17 reactions and 7 genes.
The model file names no subsystems; reactions are grouped by the subsystem or pathway that their identifiers have in BiGG, VMH, KEGG or MetaCyc, so a group may be only a fragment of its pathway.

reaction | equation | compartment | EC | gene rule | PMID
Homoserine O trans acetylase | Acetyl-CoA + L-Homoserine <-> CoA + O Acetyl L homoserine | cytosol | 2.3.1.31 | HMPREF0389_RS06655 | -
O acetylhomoserine  thiol  lyase | Hydrogen sulfide + O Acetyl L homoserine -> Acetate + H+ + L-Homocysteine | cytosol | 2.5.1.49 | HMPREF0389_RS05810 or HMPREF0389_RS06660 | -
Adenosylhomocysteinase | S-Adenosyl-L-homocysteine + H2O <-> Adenosine + L-Homocysteine | cytosol | 3.3.1.1 | - | -
Metb1 | L-Cysteine + O Acetyl L homoserine -> Acetate + L-Cystathionine + H+ | cytosol | 2.5.1.48 | HMPREF0389_RS05810 | -
Cystathionine g lyase | L-Cystathionine + H2O -> 2-Oxobutanoate + L-Cysteine + Ammonium | cytosol | 4.4.1.1 | HMPREF0389_RS05810 | -
O-succinylhomoserine lyase (L-cysteine) | L-Cysteine + O-Succinyl-L-homoserine -> L-Cystathionine + H+ + Succinate | cytosol | 2.5.1.48 | HMPREF0389_RS05810 | -
Homoserine O-succinyltransferase | L-Homoserine + Succinyl-CoA -> CoA + O-Succinyl-L-homoserine | cytosol | 2.3.1.46 | HMPREF0389_RS06655 | -
O-succinylhomoserine lyase (H2S) | Hydrogen sulfide + O-Succinyl-L-homoserine -> H+ + L-Homocysteine + Succinate | cytosol | 2.5.1.48 | HMPREF0389_RS05810 | -
O succinylhomoserine lyase  elimination   reversible | H2O + O-Succinyl-L-homoserine -> 2-Oxobutanoate + H+ + Ammonium + Succinate | cytosol | 4.2.99.9 | HMPREF0389_RS05810 | -
S-adenosylhomocysteine nucleosidase | S-Adenosyl-L-homocysteine + H2O -> Adenine + S-Ribosyl-L-homocysteine | cytosol | 3.2.2.9 | HMPREF0389_RS07870 | -
Cytosine 5 methyltransferase | S-Adenosyl-L-methionine + Cytosine <-> S-Adenosyl-L-homocysteine + H+ + 5-Methylcytosine | cytosol | 2.1.1.37 | WP_014262074.1 | -
Methionine adenosyltransferase | ATP + H2O + L-Methionine -> S-Adenosyl-L-methionine + Phosphate + Diphosphate | cytosol | 2.5.1.6 | metK | -
Methionine g lyase | H2O + L-Methionine -> 2-Oxobutanoate + Ammonium + Methanethiol | cytosol | 4.4.1.11 | HMPREF0389_RS05810 | -
Methionine oxidation (spontaneous) | Hydrogen peroxide + L-Methionine -> H2O + L-Methionine Sulfoxide | cytosol | - | none (spontaneous) | -
L-methionine-S-oxide reductase | L-Methionine Sulfoxide + Reduced thioredoxin -> H2O + L-Methionine + Oxidized thioredoxin | cytosol | 1.8.4.14 | WP_083799706.1 | -
Methionine oxidation 2 (spontaneous) | Hydrogen peroxide + L-Methionine -> H2O + L-methionine-R-sulfoxide | cytosol | - | none (spontaneous) | -
L-methionine-R-sulfoxide reductase | L-methionine-R-sulfoxide + Reduced thioredoxin -> H2O + L-Methionine + Oxidized thioredoxin | cytosol | 1.8.4.14 | WP_083799706.1 | -

Genes: HMPREF0389_RS07870, HMPREF0389_RS05810, HMPREF0389_RS06660, WP_014262074.1, HMPREF0389_RS06655, metK, WP_083799706.1

Subsystem: Methionine Metabolism